Glyoxylate and dicarboxylate metabolism in Staphylococcus aureus M1064
Subsystem of AGORA2 Staphylococcus aureus M1064, a genome-scale metabolic model of Staphylococcus aureus M1064, version 2.01. It holds 7 reactions and 9 genes.

reaction | equation | compartment | EC | gene rule | PMID
FDH: Formate Dehydrogenase | Formate + NAD+ -> CO2 + NADH | cytosol | 1.2.1.2 | U5K_RS04120 or U5K_RS07125 or U5K_RS03965 | -
GCALDL: Glycoaldehyde:CO2 ligase | CO2 + glycolaldehyde -> H+ + 3-hydroxypyruvate | cytosol | 4.1.1.40 | - | -
GLFRDO: glu-L[c]:ferredoxin oxidoreductase (transaminating) | Oxidized ferredoxin + 2 L-glutamate <-> 2-Oxoglutarate + Reduced ferredoxin + L-glutamine | cytosol | 1.4.7.1 | 1158465.3.302_5.peg | -
GLXO1: Glyoxylate Oxidase | glyoxylate + H2O + NAD+ -> 2 H+ + NADH + oxalate(2-) | cytosol | - | U5K_RS18175 or U5K_RS17140 | -
GLYCLTDx: Glycolate dehydrogenase (NAD) | glyoxylate + H+ + NADH -> glycolate + NAD+ | cytosol | 1.1.1.26 | (U5K_RS04095 or U5K_RS10950) and (U5K_RS10950 or U5K_RS04095) | -
GLYCLTDy: Glycolate Dehydrogenase (NADP) | glyoxylate + H+ + NADPH -> glycolate + NADP+ | cytosol | 1.1.1.79 | (U5K_RS10950 or U5K_RS04095) and (U5K_RS10950 or U5K_RS04095) | -
PGLYCP: Phosphoglycolate Phosphatase | 2-phosphonatoglycolate(3-) + H2O -> glycolate + phosphate | cytosol | 3.1.3.18 | U5K_RS04180 | -